# Metabolic pathways - Methylocaldum szegediense (part 7 of 7)
KEGG pathway msze01100
Organism: Methylocaldum szegediense (Prokaryotes > Bacteria > other Gammaproteobacteria > Methylocaldum)
Derived from the reference map by orthology, which does not show that the pathway is active here.

## Further reactions
- Molybdoenzyme molybdenum cofactor <=> Guanylyl molybdenum cofactor. Molybdoenzyme molybdenum cofactor + GTP <=> Guanylyl molybdenum cofactor + Diphosphate (R11581, EC 2.7.7.77). Catalysed by molybdenum cofactor guanylyltransferase: mobA (MSZNOR_4968).
- Molybdoenzyme molybdenum cofactor <=> Cytidylyl molybdenum cofactor. Molybdoenzyme molybdenum cofactor + CTP <=> Cytidylyl molybdenum cofactor + Diphosphate (R11582, EC 2.7.7.76). Catalysed by molybdenum cofactor cytidylyltransferase: MSZNOR_2320.
- 5-Oxoproline <=> L-Glutamate. ATP + 5-Oxoproline + 2 H2O <=> ADP + Orthophosphate + L-Glutamate (R00251, EC 3.5.2.9). Catalysed by 5-oxoprolinase (ATP-hydrolysing): MSZNOR_4352.
- Propanoate <=> Propanoyl-CoA. ATP + Propanoate + CoA <=> AMP + Diphosphate + Propanoyl-CoA (R00925, EC 6.2.1.1). Catalysed by acetyl-CoA synthetase: acs.
- Propanoate <=> Propanoyl phosphate. ATP + Propanoate <=> ADP + Propanoyl phosphate (R01353, EC 2.7.2.1). Catalysed by acetate kinase: ackA.
- D-Tagatose 6-phosphate <=> D-Tagatose 1,6-bisphosphate. D-Tagatose 6-phosphate + ATP <=> D-Tagatose 1,6-bisphosphate + ADP (R03236, EC 2.7.1.11). Catalysed by ATP-dependent phosphofructokinase / diphosphate-dependent phosphofructokinase: pfp.
- myo-Inositol 4-phosphate <=> myo-Inositol. myo-Inositol 4-phosphate + H2O <=> myo-Inositol + Orthophosphate (R01186, EC 3.1.3.25). Catalysed by myo-inositol-1(or 4)-monophosphatase: MSZNOR_1334, suhB.
- Glycerone <=> Glycerone phosphate. Phosphoenolpyruvate + Glycerone <=> Pyruvate + Glycerone phosphate (R01012, EC 2.7.1.121). Catalysed by phosphoenolpyruvate---glycerone phosphotransferase subunit DhaK: dhaK (MSZNOR_4298); phosphoenolpyruvate---glycerone phosphotransferase subunit DhaL: dhaL (MSZNOR_4299).
- N-Carbamoylputrescine <=> Putrescine. N-Carbamoylputrescine + H2O <=> Putrescine + CO2 + Ammonia (R01152, EC 3.5.1.53). Catalysed by N-carbamoylputrescine amidase: MSZNOR_5022.
- 4-Aminobutyraldehyde <=> 4-Aminobutanoate. 4-Aminobutyraldehyde + NADP+ + H2O <=> 4-Aminobutanoate + NADPH + H+ (R01986, EC 1.2.1.3). Catalysed by aldehyde dehydrogenase (NAD+): MSZNOR_0893.
- 4-Aminobutyraldehyde <=> 4-Aminobutanoate. 4-Aminobutyraldehyde + NAD+ + H2O <=> 4-Aminobutanoate + NADH + H+ (R02549, EC 1.2.1.3). Catalysed by aldehyde dehydrogenase (NAD+): MSZNOR_0893.
- Carboxyspermidine <=> Spermidine. Carboxyspermidine <=> Spermidine + CO2 (R09081, EC 4.1.1.96). Catalysed by carboxynorspermidine decarboxylase: MSZNOR_2815.
- 3,4-Dihydroxymandelaldehyde <=> 3,4-Dihydroxyphenylethyleneglycol. 3,4-Dihydroxyphenylethyleneglycol + NAD+ <=> 3,4-Dihydroxymandelaldehyde + NADH + H+ (R04880, EC 1.1.1.1). Catalysed by alcohol dehydrogenase, propanol-preferring: adhA.
- L-Glutamate 5-semialdehyde <=> L-Glutamate. L-Glutamate 5-semialdehyde + NAD+ + H2O <=> L-Glutamate + NADH + H+ (R00245, EC 1.2.1.88). Catalysed by RHH-type transcriptional regulator, proline utilization regulon repressor / proline dehydrogenase / delta 1-pyrroline-5-carboxylate dehydrogenase: MSZNOR_5001.
- 3'-Phosphoadenylyl sulfate <=> Adenylyl sulfate. 3'-Phosphoadenylyl sulfate + H2O <=> Adenylyl sulfate + Orthophosphate (R00508, EC 3.1.3.7). Catalysed by 3'(2'), 5'-bisphosphate nucleotidase: cysQ (MSZNOR_1640).
- sn-Glycerol 3-phosphate <=> Glycerone phosphate. sn-Glycerol 3-phosphate + NAD+ <=> Glycerone phosphate + NADH + H+ (R00842, EC 1.1.1.94). Catalysed by glycerol-3-phosphate dehydrogenase (NAD(P)+): gpsA (MSZNOR_4259).
- sn-Glycerol 3-phosphate <=> Glycerone phosphate. sn-Glycerol 3-phosphate + NADP+ <=> Glycerone phosphate + NADPH + H+ (R00844, EC 1.1.1.94). Catalysed by glycerol-3-phosphate dehydrogenase (NAD(P)+): gpsA.
- sn-Glycerol 3-phosphate <=> Glycerol. ATP + Glycerol <=> ADP + sn-Glycerol 3-phosphate (R00847, EC 2.7.1.30). Catalysed by glycerol kinase: glpK (MSZNOR_0540).
- sn-Glycerol 3-phosphate <=> Glycerone phosphate. sn-Glycerol 3-phosphate + FAD <=> Glycerone phosphate + FADH2 (R00848, EC 1.1.5.3). Catalysed by glycerol-3-phosphate dehydrogenase: MSZNOR_1692.
- sn-Glycerol 3-phosphate <=> 1-Acyl-sn-glycerol 3-phosphate. Acyl phosphate + sn-Glycerol 3-phosphate <=> 1-Acyl-sn-glycerol 3-phosphate + Orthophosphate (R12241, EC 2.3.1.275). Catalysed by acyl phosphate:glycerol-3-phosphate acyltransferase: plsY (MSZNOR_4292).
- 1,2-Diacyl-sn-glycerol <=> Phosphatidate. ATP + 1,2-Diacyl-sn-glycerol <=> ADP + Phosphatidate (R02240, EC 2.7.1.107). Catalysed by diacylglycerol kinase (ATP): dgkA (MSZNOR_3000).
- 3-(Methylthio)propanoate <=> 1,2-Dihydroxy-5-(methylthio)pent-1-en-3-one. 1,2-Dihydroxy-5-(methylthio)pent-1-en-3-one + Oxygen <=> 3-(Methylthio)propanoate + Formate + CO (R07363, EC 1.13.11.53). Catalysed by 1,2-dihydroxy-3-keto-5-methylthiopentene dioxygenase: mtnD.
- Phosphatidylethanolamine <=> Phosphatidate. Phosphatidylethanolamine + H2O <=> Ethanolamine + Phosphatidate (R02051, EC 3.1.4.4). Catalysed by phospholipase D1/2: MSZNOR_3660.
- Ethanolamine <=> Acetaldehyde. Ethanolamine <=> Acetaldehyde + Ammonia (R00749, EC 4.3.1.7). Catalysed by ethanolamine ammonia-lyase large subunit: eutB (MSZNOR_0891); ethanolamine ammonia-lyase small subunit: eutC (MSZNOR_0890).
- CDP-diacylglycerol <=> Phosphatidylglycerophosphate. CDP-diacylglycerol + sn-Glycerol 3-phosphate <=> CMP + Phosphatidylglycerophosphate (R01801, EC 2.7.8.5). Catalysed by CDP-diacylglycerol---glycerol-3-phosphate 3-phosphatidyltransferase: pgsA (MSZNOR_4453).
- CDP-diacylglycerol + Phosphatidylglycerol <=> Cardiolipin. Phosphatidylglycerol + CDP-diacylglycerol <=> Cardiolipin + CMP (R02030, EC 2.7.8.41). Catalysed by cardiolipin synthase (CMP-forming): MSZNOR_3859.
- Cardiolipin <=> Phosphatidylglycerol. 2 Phosphatidylglycerol <=> Cardiolipin + Glycerol (R07390, EC 2.7.8.-). Catalysed by cardiolipin synthase A/B: MSZNOR_0807.
- D-Glucose 6-phosphate <=> D-Glucose. ATP + D-Glucose <=> ADP + D-Glucose 6-phosphate (R00299, EC 2.7.1.2). Catalysed by glucokinase: glk.
- D-Glucose 6-phosphate <=> D-Fructose 6-phosphate (R00771, EC 5.3.1.9). Catalysed by glucose-6-phosphate isomerase: pgi.
- D-Glucose 6-phosphate <=> 1D-myo-Inositol 3-phosphate (R07324, EC 5.5.1.4). Catalysed by myo-inositol-1-phosphate synthase: ino (MSZNOR_4995).
- D-Ornithine <=> 5-Amino-2-oxopentanoic acid. D-Ornithine + 2-Oxo acid <=> 5-Amino-2-oxopentanoic acid + D-Amino acid (R02459, EC 2.6.1.21). Catalysed by D-alanine transaminase: dat.
- Glutathione <=> Cys-Gly. Glutathione + H2O <=> Cys-Gly + L-Glutamate (R00494, EC 3.4.19.13). Catalysed by gamma-glutamyltranspeptidase / glutathione hydrolase: ggt (MSZNOR_3547).
- Cys-Gly <=> Glycine + L-Cysteine. Cys-Gly + H2O <=> L-Cysteine + Glycine (R00899, EC 3.4.11.1, 3.4.11.2). Catalysed by leucyl aminopeptidase: pepA (MSZNOR_0184); aminopeptidase N: pepN (MSZNOR_1235).
- Glutathione <=> (5-L-Glutamyl)-L-amino acid. Glutathione + L-Amino acid <=> Cys-Gly + (5-L-Glutamyl)-L-amino acid (R01262, EC 2.3.2.2). Catalysed by gamma-glutamyltranspeptidase / glutathione hydrolase: ggt.
- Glutathione <=> R-S-Glutathione. RX + Glutathione <=> Halide + R-S-Glutathione (R03522, EC 2.5.1.18). Catalysed by glutathione S-transferase: MSZNOR_1810, gstA (MSZNOR_2557), MSZNOR_3329.
- R-S-Glutathione <=> R-S-Cysteinylglycine. R-S-Glutathione + H2O <=> R-S-Cysteinylglycine + L-Glutamate (R03916, EC 2.3.2.2). Catalysed by gamma-glutamyltranspeptidase / glutathione hydrolase: ggt.
- R-S-Cysteinylglycine <=> S-Substituted L-cysteine. R-S-Cysteinylglycine + H2O <=> S-Substituted L-cysteine + Glycine (R04951, EC 3.4.11.1, 3.4.11.2). Catalysed by leucyl aminopeptidase: pepA; aminopeptidase N: pepN.
- Glutathione disulfide <=> Glutathione. 2 Glutathione + ROOH <=> Glutathione disulfide + H2O + ROH (R12578, EC 1.11.1.27). Catalysed by glutaredoxin/glutathione-dependent peroxiredoxin: MSZNOR_2476.
- Peptide <=> L-Proline. Peptide + H2O <=> L-Proline + Peptide (R00135, EC 3.4.11.5). Catalysed by proline iminopeptidase: pip (MSZNOR_4949).
- 4-Hydroxy-2-oxoglutarate <=> Glyoxylate. 4-Hydroxy-2-oxoglutarate <=> Pyruvate + Glyoxylate (R00470, EC 4.1.3.42). Catalysed by 2-dehydro-3-deoxyphosphogluconate aldolase / (4S)-4-hydroxy-2-oxoglutarate aldolase: eda.
- L-Asparagine <=> L-Aspartate. L-Asparagine + H2O <=> L-Aspartate + Ammonia (R00485, EC 3.5.1.1). Catalysed by L-asparaginase / beta-aspartyl-peptidase: MSZNOR_1253.
- L-Asparagine <=> L-Aspartate. ATP + L-Aspartate + L-Glutamine + H2O <=> AMP + Diphosphate + L-Asparagine + L-Glutamate (R00578, EC 6.3.5.4). Catalysed by asparagine synthase (glutamine-hydrolysing): MSZNOR_4768, MSZNOR_4770.
- ITP <=> IMP. ITP + H2O <=> IMP + Diphosphate (R00720, EC 3.6.1.66). Catalysed by XTP/dITP diphosphohydrolase: rdgB; nucleoside triphosphate diphosphatase: mazG.
- ITP <=> IDP. ATP + IDP <=> ADP + ITP (R00722, EC 2.7.4.6). Catalysed by nucleoside-diphosphate kinase: ndk.
- Ethanol <=> Acetaldehyde. Ethanol + NADP+ <=> Acetaldehyde + NADPH + H+ (R00746, EC 1.1.1.2). Catalysed by alcohol dehydrogenase (NADP+): yahK (MSZNOR_2566).
- Ethanol <=> Acetaldehyde. Ethanol + NAD+ <=> Acetaldehyde + NADH + H+ (R00754, EC 1.1.1.1). Catalysed by alcohol dehydrogenase, propanol-preferring: adhA.
- P1,P4-Bis(5'-uridyl) tetraphosphate <=> UTP. P1,P4-Bis(5'-uridyl) tetraphosphate + H2O <=> UTP + UMP (R00969, EC 3.6.1.17). Catalysed by bis(5'-nucleosidyl)-tetraphosphatase: MSZNOR_4579.
- Dolichyl phosphate D-mannose <=> GDP-mannose + Dolichyl phosphate. GDP-mannose + Dolichyl phosphate <=> GDP + Dolichyl phosphate D-mannose (R01009, EC 2.4.1.83). Catalysed by dolichol-phosphate mannosyltransferase: MSZNOR_0684.
- ADP-ribose <=> D-Ribose 5-phosphate. ADP-ribose + H2O <=> AMP + D-Ribose 5-phosphate (R01054, EC 3.6.1.13, 3.6.1.-). Catalysed by ADP-ribose diphosphatase: nudF (MSZNOR_3561).
- P1,P4-Bis(5'-guanosyl) tetraphosphate <=> GTP. P1,P4-Bis(5'-guanosyl) tetraphosphate + H2O <=> GTP + GMP (R01232, EC 3.6.1.17). Catalysed by bis(5'-nucleosidyl)-tetraphosphatase: MSZNOR_4579.
- O-Acetyl-L-homoserine <=> L-Homocysteine. O-Acetyl-L-homoserine + Hydrogen sulfide <=> L-Homocysteine + Acetate (R01287, EC 2.5.1.49). Catalysed by O-acetylhomoserine (thiol)-lyase: MSZNOR_3480, MSZNOR_4451.
- Acyl-[acyl-carrier protein] <=> trans-2,3-Dehydroacyl-[acyl-carrier protein]. Acyl-[acyl-carrier protein] + NADP+ <=> trans-2,3-Dehydroacyl-[acyl-carrier protein] + NADPH + H+ (R01404, EC 1.3.1.10). Catalysed by enoyl-[acyl-carrier protein] reductase I: fabI.
- Cob(I)alamin <=> Cobamide coenzyme. ATP + Cob(I)alamin <=> Triphosphate + Cobamide coenzyme (R01492, EC 2.5.1.17). Catalysed by cob(I)alamin adenosyltransferase: cobO; cob(I)alamin adenosyltransferase: cobO.
- Deoxycytidine <=> dCMP. dCMP + H2O <=> Deoxycytidine + Orthophosphate (R01664, EC 3.1.3.5). Catalysed by 5'-nucleotidase: MSZNOR_5014; 5'/3'-nucleotidase: umpG.
- (R)-S-Lactoylglutathione <=> (R)-Lactate. (R)-S-Lactoylglutathione + H2O <=> Glutathione + (R)-Lactate (R01736, EC 3.1.2.6). Catalysed by hydroxyacylglutathione hydrolase: gloC (MSZNOR_2432), gloB (MSZNOR_4965).
- O-Acetyl-L-homoserine <=> L-Homoserine. Acetyl-CoA + L-Homoserine <=> CoA + O-Acetyl-L-homoserine (R01776, EC 2.3.1.31). Catalysed by homoserine O-succinyltransferase/O-acetyltransferase: metAS.
- O-Acetyl-L-homoserine <=> L-Homocysteine. O-Acetyl-L-homoserine + Thiosulfate + Thioredoxin + H+ <=> L-Homocysteine + Sulfite + Thioredoxin disulfide + Acetate (R02026). Catalysed by O-acetylhomoserine (thiol)-lyase: MSZNOR_3480, MSZNOR_4451.
- Imidazole-4-acetaldehyde <=> Imidazole-4-acetate. Imidazole-4-acetaldehyde + NAD+ + H2O <=> Imidazole-4-acetate + NADH + H+ (R04065, EC 1.2.1.3). Catalysed by aldehyde dehydrogenase (NAD+): MSZNOR_0893.
- Nicotinamide-beta-riboside <=> Nicotinamide D-ribonucleotide. Nicotinamide D-ribonucleotide + H2O <=> Nicotinamide-beta-riboside + Orthophosphate (R02323, EC 3.1.3.5). Catalysed by 5'-nucleotidase: MSZNOR_5014; 5'/3'-nucleotidase: umpG.
- Nicotinamide D-ribonucleotide <=> NAD+. NAD+ + H2O <=> AMP + Nicotinamide D-ribonucleotide (R00103, EC 3.6.1.9). Catalysed by nucleoside triphosphate diphosphatase: mazG.
- Nicotinamide D-ribonucleotide <=> NAD+. ATP + Nicotinamide D-ribonucleotide <=> Diphosphate + NAD+ (R00137, EC 2.7.7.18). Catalysed by nicotinate-nucleotide adenylyltransferase: MSZNOR_1738, nadD.
- Nicotinamide D-ribonucleotide <=> Nicotinate D-ribonucleotide. Nicotinamide D-ribonucleotide + H2O <=> Nicotinate D-ribonucleotide + Ammonia (R02322, EC 3.5.1.42). Catalysed by nicotinamide-nucleotide amidase: pncC (MSZNOR_3628).
- Deoxyuridine <=> dUMP. dUMP + H2O <=> Deoxyuridine + Orthophosphate (R02102, EC 3.1.3.5). Catalysed by 5'-nucleotidase: MSZNOR_5014; 5'/3'-nucleotidase: umpG.
- Deoxyuridine <=> Uracil. Deoxyuridine + Orthophosphate <=> Uracil + 2-Deoxy-D-ribose 1-phosphate (R02484, EC 2.4.2.4). Catalysed by thymidine phosphorylase: MSZNOR_2109.
- (R)-S-Lactoylglutathione <=> Methylglyoxal. (R)-S-Lactoylglutathione <=> Glutathione + Methylglyoxal (R02530, EC 4.4.1.5). Catalysed by lactoylglutathione lyase: gloA (MSZNOR_0220).
- beta-D-Fructose 6-phosphate <=> alpha-D-Glucose 6-phosphate. alpha-D-Glucose 6-phosphate <=> beta-D-Fructose 6-phosphate (R02740, EC 5.3.1.9). Catalysed by glucose-6-phosphate isomerase: pgi.
- 3-Oxoacyl-[acyl-carrier protein] <=> (3R)-3-Hydroxyacyl-[acyl-carrier protein]. (3R)-3-Hydroxyacyl-[acyl-carrier protein] + NADP+ <=> 3-Oxoacyl-[acyl-carrier protein] + NADPH + H+ (R02767, EC 1.1.1.100). Catalysed by 3-oxoacyl-[acyl-carrier protein] reductase: MSZNOR_2868, fabG, MSZNOR_4154, MSZNOR_4155.
- (3R)-3-Hydroxyacyl-[acyl-carrier protein] <=> trans-2,3-Dehydroacyl-[acyl-carrier protein]. (3R)-3-Hydroxyacyl-[acyl-carrier protein] <=> trans-2,3-Dehydroacyl-[acyl-carrier protein] + H2O (R10208, EC 4.2.1.59). Catalysed by 3-hydroxyacyl-[acyl-carrier protein] dehydratase / trans-2-decenoyl-[acyl-carrier protein] isomerase: fabA; 3-hydroxyacyl-[acyl-carrier-protein] dehydratase: fabZ, MSZNOR_4150.
- UDP-N-acetylmuramoyl-L-alanine <=> UDP-N-acetylmuramoyl-L-alanyl-D-glutamate. ATP + UDP-N-acetylmuramoyl-L-alanine + D-Glutamate <=> ADP + Orthophosphate + UDP-N-acetylmuramoyl-L-alanyl-D-glutamate (R02783, EC 6.3.2.9). Catalysed by UDP-N-acetylmuramoylalanine--D-glutamate ligase: murD (MSZNOR_4239).
- UDP-N-acetylmuramoyl-L-alanyl-gamma-D-glutamyl-L-lysine <=> UDPMurNAc(oyl-L-Ala-D-gamma-Glu-L-Lys-D-Ala-D-Ala). ATP + UDP-N-acetylmuramoyl-L-alanyl-gamma-D-glutamyl-L-lysine + D-Alanyl-D-alanine <=> ADP + Orthophosphate + UDPMurNAc(oyl-L-Ala-D-gamma-Glu-L-Lys-D-Ala-D-Ala) (R04573, EC 6.3.2.10). Catalysed by UDP-N-acetylmuramoyl-tripeptide--D-alanyl-D-alanine ligase: murF.
- UDPMurNAc(oyl-L-Ala-D-gamma-Glu-L-Lys-D-Ala-D-Ala) <=> MurAc(oyl-L-Ala-D-gamma-Glu-L-Lys-D-Ala-D-Ala)-diphospho-undecaprenol. UDPMurNAc(oyl-L-Ala-D-gamma-Glu-L-Lys-D-Ala-D-Ala) + di-trans,poly-cis-Undecaprenyl phosphate <=> UMP + MurAc(oyl-L-Ala-D-gamma-Glu-L-Lys-D-Ala-D-Ala)-diphospho-undecaprenol (R05629, EC 2.7.8.13). Catalysed by phospho-N-acetylmuramoyl-pentapeptide-transferase: mraY.
- MurAc(oyl-L-Ala-D-gamma-Glu-L-Lys-D-Ala-D-Ala)-diphospho-undecaprenol <=> Undecaprenyl-diphospho-N-acetylmuramoyl-(N-acetylglucosamine)-L-alanyl-gamma-D-glutamyl-L-lysyl-D-alanyl-D-alanine. MurAc(oyl-L-Ala-D-gamma-Glu-L-Lys-D-Ala-D-Ala)-diphospho-undecaprenol + UDP-N-acetyl-alpha-D-glucosamine <=> Undecaprenyl-diphospho-N-acetylmuramoyl-(N-acetylglucosamine)-L-alanyl-gamma-D-glutamyl-L-lysyl-D-alanyl-D-alanine + UDP (R05662, EC 2.4.1.227). Catalysed by UDP-N-acetylglucosamine--N-acetylmuramyl-(pentapeptide) pyrophosphoryl-undecaprenol N-acetylglucosamine transferase: murG.
- P1,P4-Bis(5'-xanthosyl) tetraphosphate <=> XTP. P1,P4-Bis(5'-xanthosyl) tetraphosphate + H2O <=> XTP + Xanthosine 5'-phosphate (R02805, EC 3.6.1.17). Catalysed by bis(5'-nucleosidyl)-tetraphosphatase: MSZNOR_4579.
- XTP <=> Xanthosine 5'-phosphate. XTP + H2O <=> Xanthosine 5'-phosphate + Diphosphate (R02720, EC 3.6.1.66). Catalysed by XTP/dITP diphosphohydrolase: rdgB.
- Pantetheine <=> Pantetheine 4'-phosphate. ATP + Pantetheine <=> ADP + Pantetheine 4'-phosphate (R02971, EC 2.7.1.33). Catalysed by type III pantothenate kinase: coaX.
- UDP-N-acetylmuramoyl-L-alanine <=> UDP-N-acetylmuramate. ATP + UDP-N-acetylmuramate + L-Alanine <=> ADP + Orthophosphate + UDP-N-acetylmuramoyl-L-alanine (R03193, EC 6.3.2.8). Catalysed by UDP-N-acetylmuramate--alanine ligase: murC (MSZNOR_4242).
- 4-Trimethylammoniobutanal <=> 4-Trimethylammoniobutanoate. 4-Trimethylammoniobutanal + NAD+ + H2O <=> 4-Trimethylammoniobutanoate + NADH + H+ (R03283, EC 1.2.1.3). Catalysed by aldehyde dehydrogenase (NAD+): MSZNOR_0893.
- 3-Carboxy-cis,cis-muconate <=> 3,4-Dihydroxybenzoate. 3,4-Dihydroxybenzoate + Oxygen <=> 3-Carboxy-cis,cis-muconate (R01631, EC 1.13.11.3). Catalysed by protocatechuate 3,4-dioxygenase, beta subunit: MSZNOR_1266.
- 3'-AMP <=> Adenosine. 3'-AMP + H2O <=> Adenosine + Orthophosphate (R01562, EC 3.1.3.6). Catalysed by 5'/3'-nucleotidase: umpG.
- 3'-UMP <=> Uridine. 3'-UMP + H2O <=> Uridine + Orthophosphate (R01877, EC 3.1.3.6). Catalysed by 5'/3'-nucleotidase: umpG.
- Carbamate <=> Carbamoyl phosphate. ATP + Carbamate <=> ADP + Carbamoyl phosphate (R01395, EC 6.3.5.5). Catalysed by carbamoyl-phosphate synthase large subunit: carB; carbamoyl-phosphate synthase small subunit: carA.
- D-Allose 6-phosphate <=> D-Allulose 6-phosphate (R09030, EC 5.3.1.6). Catalysed by ribose 5-phosphate isomerase B: rpiB.
- L-Selenocysteine <=> L-Alanine + Hydrogen selenide. L-Selenocysteine + Reduced acceptor <=> Hydrogen selenide + L-Alanine + Acceptor (R03599, EC 4.4.1.16). Catalysed by cysteine desulfurase / selenocysteine lyase: MSZNOR_0858, sufS (MSZNOR_2625).
- Hydrogen selenide <=> Selenophosphoric acid. ATP + Hydrogen selenide + H2O <=> AMP + Selenophosphoric acid + Orthophosphate (R03595, EC 2.7.9.3). Catalysed by selenide, water dikinase: selD (MSZNOR_0118).
- Selenophosphoric acid <=> L-Selenocysteinyl-tRNA(Sec). L-Seryl-tRNA(Sec) + Selenophosphoric acid <=> L-Selenocysteinyl-tRNA(Sec) + Orthophosphate (R08219, EC 2.9.1.1). Catalysed by L-seryl-tRNA(Ser) seleniumtransferase: selA (MSZNOR_0089).
- Phylloquinone <=> Phylloquinol. Phylloquinone + NADH + H+ <=> Phylloquinol + NAD+ (R03816, EC 1.6.5.2). Catalysed by NAD(P)H dehydrogenase (quinone): MSZNOR_4495.
- Glutaminyl-tRNA <=> L-Glutamyl-tRNA(Gln). Glutaminyl-tRNA + L-Glutamate + Orthophosphate + ADP <=> L-Glutamyl-tRNA(Gln) + L-Glutamine + ATP + H2O (R03905, EC 6.3.5.7). Catalysed by aspartyl-tRNA(Asn)/glutamyl-tRNA(Gln) amidotransferase subunit A: gatA (MSZNOR_2800); aspartyl-tRNA(Asn)/glutamyl-tRNA(Gln) amidotransferase subunit B: gatB (MSZNOR_2799); aspartyl-tRNA(Asn)/glutamyl-tRNA(Gln) amidotransferase subunit C: gatC (MSZNOR_2801).
- L-Glutamyl-tRNA(Gln) <=> L-Glutamate. ATP + L-Glutamate + tRNA(Gln) <=> AMP + Diphosphate + L-Glutamyl-tRNA(Gln) (R03651, EC 6.1.1.24). Catalysed by nondiscriminating glutamyl-tRNA synthetase: gltX.
- 3'-CMP <=> Cytidine. 3'-CMP + H2O <=> Cytidine + Orthophosphate (R02370, EC 3.1.3.6). Catalysed by 5'/3'-nucleotidase: umpG.
- O-1-Alk-1-enyl-2-acyl-sn-glycero-3-phosphoethanolamine <=> 2-Acyl-1-(1-alkenyl)-sn-glycero-3-phosphate. O-1-Alk-1-enyl-2-acyl-sn-glycero-3-phosphoethanolamine + H2O <=> 2-Acyl-1-(1-alkenyl)-sn-glycero-3-phosphate + Ethanolamine (R07385, EC 3.1.4.4). Catalysed by phospholipase D1/2: MSZNOR_3660.
- Phenylpropanoate <=> cis-3-(Carboxy-ethyl)-3,5-cyclo-hexadiene-1,2-diol. Phenylpropanoate + Oxygen + NADH + H+ <=> cis-3-(Carboxy-ethyl)-3,5-cyclo-hexadiene-1,2-diol + NAD+ (R06782, EC 1.14.12.19). Catalysed by 3-phenylpropionate/trans-cinnamate dioxygenase ferredoxin reductase component: MSZNOR_0904; 3-phenylpropionate/trans-cinnamate dioxygenase ferredoxin component: MSZNOR_2627.
- 5-Hydroxyindoleacetaldehyde <=> 5-Hydroxyindoleacetate. 5-Hydroxyindoleacetaldehyde + NAD+ + H2O <=> 5-Hydroxyindoleacetate + H+ + NADH (R04903, EC 1.2.1.3). Catalysed by aldehyde dehydrogenase (NAD+): MSZNOR_0893.
- Selenohomocysteine <=> L-Selenomethionine. Selenohomocysteine + 5-Methyltetrahydropteroyltri-L-glutamate <=> L-Selenomethionine + Tetrahydropteroyltri-L-glutamate (R09365, EC 2.1.1.13, 2.1.1.14). Catalysed by 5-methyltetrahydrofolate--homocysteine methyltransferase: metH; 5-methyltetrahydropteroyltriglutamate--homocysteine methyltransferase: metE.
- L-Selenomethionine <=> Selenomethionyl-tRNA(Met). ATP + L-Selenomethionine + tRNA(Met) <=> AMP + Diphosphate + Selenomethionyl-tRNA(Met) (R04773, EC 6.1.1.10). Catalysed by methionyl-tRNA synthetase: metG (MSZNOR_1649).
- Guanosine 3'-phosphate <=> Guanosine. Guanosine 3'-phosphate + H2O <=> Guanosine + Orthophosphate (R02148, EC 3.1.3.6). Catalysed by 5'/3'-nucleotidase: umpG.
- trans-3-Chloroacrylic acid <=> trans-3-Chloroallyl aldehyde. trans-3-Chloroallyl aldehyde + H2O <=> trans-3-Chloroacrylic acid + 2 H+ (R05237, EC 1.2.1.3). Catalysed by aldehyde dehydrogenase (NAD+): MSZNOR_0893.
- trans-3-Chloroallyl aldehyde <=> trans-3-Chloro-2-propene-1-ol. trans-3-Chloro-2-propene-1-ol + NAD+ <=> trans-3-Chloroallyl aldehyde + NADH + H+ (R05233, EC 1.1.1.1). Catalysed by alcohol dehydrogenase, propanol-preferring: adhA.
- cis-3-Chloroacrylic acid <=> cis-3-Chloroallyl aldehyde. cis-3-Chloroallyl aldehyde + H2O <=> cis-3-Chloroacrylic acid + 2 H+ (R05238, EC 1.2.1.3). Catalysed by aldehyde dehydrogenase (NAD+): MSZNOR_0893.
- cis-3-Chloroallyl aldehyde <=> cis-3-Chloro-2-propene-1-ol. cis-3-Chloro-2-propene-1-ol + NAD+ <=> cis-3-Chloroallyl aldehyde + NADH + H+ (R05234, EC 1.1.1.1). Catalysed by alcohol dehydrogenase, propanol-preferring: adhA.
- Chloroacetic acid <=> Chloroacetaldehyde. Chloroacetaldehyde + NAD+ + H2O <=> Chloroacetic acid + NADH + H+ (R05286, EC 1.2.1.3). Catalysed by aldehyde dehydrogenase (NAD+): MSZNOR_0893.
- Chloroacetaldehyde <=> 2-Chloroethanol. 2-Chloroethanol + 2 Ferricytochrome cL <=> Chloroacetaldehyde + 2 Ferrocytochrome cL + 2 H+ (R09128, EC 1.1.2.7). Catalysed by methanol dehydrogenase (cytochrome c) subunit 1: mxaF; methanol dehydrogenase (cytochrome c) subunit 2: mxaI.
- cis-2-Chloro-4-carboxymethylenebut-2-en-1,4-olide <=> 2-Chloromaleylacetate. cis-2-Chloro-4-carboxymethylenebut-2-en-1,4-olide + H2O <=> 2-Chloromaleylacetate (R05511, EC 3.1.1.45). Catalysed by carboxymethylenebutenolidase: ysgA.
- 4-Fluoromuconolactone <=> 2-Maleylacetate. 4-Fluoromuconolactone + H2O <=> 2-Maleylacetate + Hydrofluoric acid (R08121, EC 3.1.1.45). Catalysed by carboxymethylenebutenolidase: ysgA.
- Ethanol <=> Acetaldehyde. Ethanol + 2 Ferricytochrome cL <=> Acetaldehyde + 2 Ferrocytochrome cL + 2 H+ (R09127, EC 1.1.2.7). Catalysed by methanol dehydrogenase (cytochrome c) subunit 1: mxaF; methanol dehydrogenase (cytochrome c) subunit 2: mxaI.
- Linamarin <=> Acetone cyanohydrin. Linamarin + H2O <=> Acetone cyanohydrin + beta-D-Glucose (R10040, EC 3.2.1.21). Catalysed by beta-glucosidase: bglA.
- (S)-2-Aminobutanoate <=> 2-Oxobutanoate. (S)-2-Aminobutanoate + 2-Oxoglutarate <=> 2-Oxobutanoate + L-Glutamate (R10991, EC 2.6.1.42). Catalysed by branched-chain amino acid aminotransferase: ilvE.
- (S)-2-Aminobutanoate <=> gamma-L-Glutamyl-L-2-aminobutyrate. ATP + L-Glutamate + (S)-2-Aminobutanoate <=> ADP + Orthophosphate + gamma-L-Glutamyl-L-2-aminobutyrate (R10993, EC 6.3.2.2). Catalysed by glutamate---cysteine ligase: gshA.
- gamma-L-Glutamyl-L-2-aminobutyrate <=> Ophthalmate. ATP + gamma-L-Glutamyl-L-2-aminobutyrate + Glycine <=> ADP + Orthophosphate + Ophthalmate (R10994, EC 6.3.2.3). Catalysed by glutathione synthase: gshB.
- Acyl-[acyl-carrier protein] <=> Acyl phosphate. Acyl-[acyl-carrier protein] + Orthophosphate <=> Acyl phosphate + Acyl-carrier protein (R12240, EC 2.3.1.274). Catalysed by phosphate acyltransferase: plsX (MSZNOR_3756).
- Daidzin <=> Daidzein. Daidzin + H2O <=> Daidzein + beta-D-Glucose (R13051, EC 3.2.1.21). Catalysed by beta-glucosidase: bglA.
- Acyl-[acyl-carrier protein] + Malonyl-[acyl-carrier protein] <=> 3-Oxoacyl-[acyl-carrier protein] + CO2 + Acyl-carrier protein (R02768, EC 2.3.1.179, 2.3.1.41). Catalysed by 3-oxoacyl-[acyl-carrier-protein] synthase I: fabB, MSZNOR_3685; 3-oxoacyl-[acyl-carrier-protein] synthase II: fabF, MSZNOR_4149.

## Other genes on the map
- MSZNOR_0306: cytochrome c oxidase cbb3-type subunit III [K00406]
- petA (MSZNOR_2030): Ubiquinol-cytochrome c reductase iron-sulfur subunit [K00411; EC 7.1.1.8]
- petB (MSZNOR_2029): Cytochrome b [K00412]
- petC (MSZNOR_2028): Cytochrome c1 [K00413]
- MSZNOR_4899: stearoyl-CoA desaturase (Delta-9 desaturase) [K00507; EC 1.14.19.1]
- atpB (MSZNOR_3032): ATP synthase Fo complex subunit a [K02108]
- atpB (MSZNOR_4573): ATP synthase subunit a 1 [K02108]
- atpF (MSZNOR_3030): ATP synthase Fo complex subunit b [K02109]
- atpF (MSZNOR_4575): ATP synthase subunit b 2 [K02109]
- atpE (MSZNOR_3031): ATP synthase subunit c [K02110]
- atpE (MSZNOR_4574): ATP synthase subunit c 2 [K02110]
- atpA (MSZNOR_3028): ATP synthase F1 complex subunit alpha [K02111; EC 7.1.2.2, 7.2.2.1]
- atpA (MSZNOR_4576): ATP synthase subunit alpha 2 [K02111; EC 7.1.2.2, 7.2.2.1]
- atpD (MSZNOR_0751): ATP synthase subunit beta [K02112; EC 7.1.2.2, 7.2.2.1]
- atpD (MSZNOR_3026): ATP synthase F1 complex subunit beta [K02112; EC 7.1.2.2, 7.2.2.1]
- atpH (MSZNOR_3029): ATP synthase subunit delta [K02113]
- atpC (MSZNOR_3025): ATP synthase F1 complex subunit epsilon [K02114]
- MSZNOR_4571: ATP synthase F1 sector epsilon subunit [K02114]
- atpG (MSZNOR_3027): ATP synthase F1 complex subunit gamma [K02115]
- MSZNOR_4577: F-type H+-transporting ATPase subunit gamma [K02115]
- MSZNOR_2188: cytochrome c oxidase assembly protein subunit 11 [K02258]
- ctaD (MSZNOR_1785): Cytochrome c oxidase subunit 1 [K02274; EC 7.1.1.9]
- ctaD (MSZNOR_2190): putative cytochrome c oxidase subunit 1 [K02274; EC 7.1.1.9]
- MSZNOR_3142: Cytochrome c oxidase subunit 1 [K02274; EC 7.1.1.9]
- MSZNOR_0238: cytochrome c oxidase subunit II [K02275; EC 7.1.1.9]
- MSZNOR_1784: cytochrome c oxidase subunit II [K02275; EC 7.1.1.9]
- MSZNOR_2191: cytochrome c oxidase subunit II [K02275; EC 7.1.1.9]
- MSZNOR_3143: Cytochrome c oxidase subunit II [K02275; EC 7.1.1.9]
- MSZNOR_1786: cytochrome c oxidase subunit III [K02276; EC 7.1.1.9]
- MSZNOR_2187: cytochrome c oxidase subunit III [K02276; EC 7.1.1.9]
- MSZNOR_4323: heptosyltransferase I [K02841; EC 2.4.99.23]
- MSZNOR_3945: lipopolysaccharide heptosyltransferase II [K02843; EC 2.4.99.24]
- ftsI (MSZNOR_4235): peptidoglycan DD-transpeptidase FtsI [K03587; EC 3.4.16.4]
- mtgA (MSZNOR_2095): Biosynthetic peptidoglycan transglycosylase [K03814; EC 2.4.99.28]
- MSZNOR_2745: NADH dehydrogenase FAD-containing subunit [K03885; EC 1.6.5.9]
- ndh (MSZNOR_4977): NADH:quinone oxidoreductase II [K03885; EC 1.6.5.9]
- mrcB (MSZNOR_1145): peptidoglycan glycosyltransferase/peptidoglycan DD-transpeptidase MrcB [K05365; EC 2.4.99.28, 3.4.16.4]
- mrcA (MSZNOR_3817): peptidoglycan glycosyltransferase/peptidoglycan DD-transpeptidase MrcA [K05366; EC 2.4.99.28, 3.4.16.4]
- MSZNOR_4976: penicillin-binding protein 1C [K05367; EC 2.4.99.28]
- mrdA (MSZNOR_2806): peptidoglycan DD-transpeptidase MrdA [K05515; EC 3.4.16.4]
- MSZNOR_1868: serine-type D-Ala-D-Ala carboxypeptidase (penicillin-binding protein 5/6) [K07258; EC 3.4.16.4]
- dacC (MSZNOR_2809): D-alanyl-D-alanine carboxypeptidase DacC [K07258; EC 3.4.16.4]
- MSZNOR_0236: cytochrome c oxidase subunit I+III [K15408; EC 7.1.1.9]
- mxaJ (MSZNOR_0554): Protein MxaJ involved in methanol oxidation [K16254]
- mxaG (MSZNOR_0555): cytochrome c-L [K16255]
- MSZNOR_0559: mxaA protein [K16256]
- MSZNOR_4284: mxaA protein [K16256]
- MSZNOR_0560: mxaC protein [K16257]
- MSZNOR_4283: mxaC protein [K16257]
- MSZNOR_0561: mxaK protein [K16258]
- MSZNOR_4282: mxaK protein [K16258]
- MSZNOR_0562: mxaL protein [K16259]
- MSZNOR_4281: mxaL protein [K16259]
- MSZNOR_0563: mxaD protein [K16260]

## Modules complete in this genome
- Valine/isoleucine biosynthesis, pyruvate => valine / 2-oxobutanoate => isoleucine (M00019)
- Shikimate pathway, phosphoenolpyruvate + erythrose-4P => chorismate (M00022)
- Tryptophan biosynthesis, chorismate => tryptophan (M00023)
- Histidine biosynthesis, PRPP => histidine (M00026)
- Ornithine biosynthesis, glutamate => ornithine (M00028)
- De novo purine biosynthesis, PRPP + glutamine => IMP (M00048)
- Adenine ribonucleotide biosynthesis, IMP => ADP,ATP (M00049)
- Guanine ribonucleotide biosynthesis, IMP => GDP,GTP (M00050)
- Pyrimidine ribonucleotide biosynthesis, UMP => UDP/UTP,CDP/CTP (M00052)
- Deoxyribonucleotide biosynthesis, ADP/GDP/CDP/UDP => dATP/dGTP/dCTP/dUTP (M00053)
- beta-Oxidation, acyl-CoA synthesis (M00086)
- CMP-KDO biosynthesis, ribulose-5P => CMP-KDO (M00063)
- C1-unit interconversion, prokaryotes (M00140)
- Formaldehyde assimilation, ribulose monophosphate pathway (M00345)
- NADH:quinone oxidoreductase, prokaryotes (M00144)
- Succinate dehydrogenase, prokaryotes (M00149)
- Citrate cycle, first carbon oxidation, oxaloacetate => 2-oxoglutarate (M00010)
- Citrate cycle, second carbon oxidation, 2-oxoglutarate => oxaloacetate (M00011)
- Glycolysis, core module involving three-carbon compounds (M00002)
- Pentose phosphate pathway (Pentose phosphate cycle) (M00004)
- PRPP biosynthesis, ribose-5P => PRPP (M00005)
- Pentose phosphate pathway, oxidative phase, glucose-6P => ribulose-5P (M00006)
- Glycolysis (Embden-Meyerhof pathway), glucose => pyruvate (M00001)
- NAD biosynthesis, aspartate => quinolinate => NAD (M00115)
- Glutathione biosynthesis, glutamate => glutathione (M00118)
- Pantothenate biosynthesis, valine/L-aspartate => pantothenate (M00119)
- Pentose phosphate pathway, non-oxidative phase, fructose-6P => ribose-5P (M00007)
- Entner-Doudoroff pathway, glucose-6P => glyceraldehyde-3P + pyruvate (M00008)
- Citrate cycle (TCA cycle, Krebs cycle) (M00009)
- Proline biosynthesis, glutamate => proline (M00015)
- Lysine biosynthesis, succinyl-DAP pathway, aspartate => lysine (M00016)
- Coenzyme A biosynthesis, pantothenate => CoA (M00120)
- Heme biosynthesis, plants and bacteria, glutamate => heme (M00121)
- Cobalamin biosynthesis, cobyrinate a,c-diamide => cobalamin (M00122)
- Biotin biosynthesis, pimeloyl-ACP/CoA => biotin (M00123)
- Assimilatory sulfate reduction, sulfate => H2S (M00176)
- Cytochrome bc1 complex respiratory unit (M00151)
- Cytochrome c oxidase, prokaryotes (M00155)
- UDP-Glc biosynthesis, Glc => UDP-Glc (M00549)
- Glycine cleavage system (M00621)
- Assimilatory nitrate reduction, nitrate => ammonia (M00531)
- Trehalose biosynthesis, D-glucose-1P => trehalose (M00565)
- Isoleucine biosynthesis, threonine => 2-oxobutanoate => isoleucine (M00570)
- Pimeloyl-ACP biosynthesis, BioC-BioH pathway, malonyl-ACP => pimeloyl-ACP (M00572)
- F-type ATPase, prokaryotes and chloroplasts (M00157)
- Pentose phosphate pathway, archaea, fructose-6P => ribose-5P (M00580)
- Leucine biosynthesis, 2-oxoisovalerate => 2-oxoisocaproate (M00432)
- Methane oxidation, methanotroph, methane => formaldehyde (M00174)
- Fatty acid biosynthesis, initiation (M00082)
- Fatty acid biosynthesis, elongation (M00083)
- Pyruvate oxidation, pyruvate => acetyl-CoA (M00307)
- Phosphatidylcholine (PC) biosynthesis, PE => PC (M00091)
- Phosphatidylethanolamine (PE) biosynthesis, PA => PS => PE (M00093)
- Reductive pentose phosphate cycle (Calvin cycle) (M00165)
- Nitrogen fixation, nitrogen => ammonia (M00175)
- Arginine biosynthesis, ornithine => arginine (M00844)
- Siroheme biosynthesis, glutamyl-tRNA => siroheme (M00846)
- dTDP-L-Rha biosynthesis, Glc-1P => dTDP-L-Rha (M00793)
- Glycogen biosynthesis, glucose-1P => glycogen/starch (M00854)
- Lipoic acid biosynthesis, plants and bacteria, octanoyl-ACP => dihydrolipoyl-E2/H (M00881)
- Molybdenum cofactor biosynthesis, GTP => molybdenum cofactor (M00880)
- Pyrimidine deoxyribonucleotide biosynthesis, UDP => dTTP (M00938)
- Proline degradation, proline => glutamate (M00970)
- UDP-GlcNAc biosynthesis, prokaryotes, Fru-6P => UDP-GlcNAc (M00909)
- UDP-MurNAc biosynthesis, Fru-6P => UDP-MurNAc (M00995)
- GDP-L-Fuc biosynthesis, GDP-Man => GDP-L-Fuc (M01016)
- PreQ1 biosynthesis, GTP => 7-Aminomethyl-7-deazaguanine (M00988)
- UDP-GlcA/GalA biosynthesis, UDP-Glc => UDP-GlcA => UDP-GalA (M00999)
- Sulfide oxidation, sulfide => sulfur (M00985)
- GDP-Man biosynthesis, Fru-6P => GDP-Man (M01000)
- GDP-6-deoxy-Tal biosynthesis, GDP-Man => GDP-6-deoxy-Tal (M01019)
